Inositol phosphate metabolism - Alicycliphilus denitrificans K601
KEGG pathway adk00562
Organism: Alicycliphilus denitrificans K601 (Prokaryotes > Bacteria > Betaproteobacteria > Alicycliphilus)
Genes are placed on KEGG's reference pathway by orthology. The organism may not use every step.
Only part of this genome's gene assignments is listed here.
Class: Metabolism > Carbohydrate metabolism

## Reactions
- 1D-myo-Inositol 3-phosphate => myo-Inositol. 1D-myo-Inositol 3-phosphate + H2O <=> myo-Inositol + Orthophosphate (R01187, EC 3.1.3.25). Catalysed by myo-inositol-1(or 4)-monophosphatase: Alide2_3766.
- Inositol 1-phosphate => myo-Inositol. Inositol 1-phosphate + H2O <=> myo-Inositol + Orthophosphate (R01185, EC 3.1.3.25). Catalysed by myo-inositol-1(or 4)-monophosphatase: Alide2_3766.
- 5-Deoxy-D-glucuronate <=> 2-Deoxy-5-keto-D-gluconic acid (R08503, EC 5.3.1.30). Catalysed by 5-deoxy-glucuronate isomerase: Alide2_2912.
- 2-Deoxy-5-keto-D-gluconic acid => 2-Deoxy-5-keto-D-gluconic acid 6-phosphate. 2-Deoxy-5-keto-D-gluconic acid + ATP <=> 2-Deoxy-5-keto-D-gluconic acid 6-phosphate + ADP (R05661, EC 2.7.1.92). Catalysed by 5-dehydro-2-deoxygluconokinase: Alide2_2913.
- 3-Oxopropanoate => Acetyl-CoA. 3-Oxopropanoate + CoA + NAD+ <=> Acetyl-CoA + CO2 + NADH + H+ (R00705, EC 1.2.1.18, 1.2.1.27). Catalysed by malonate-semialdehyde dehydrogenase (acetylating) / methylmalonate-semialdehyde dehydrogenase: Alide2_0806, Alide2_2871, Alide2_4694.
- 3-Oxopropanoate => Acetyl-CoA. 3-Oxopropanoate + CoA + NADP+ <=> Acetyl-CoA + CO2 + NADPH + H+ (R00706, EC 1.2.1.18). Catalysed by malonate-semialdehyde dehydrogenase (acetylating) / methylmalonate-semialdehyde dehydrogenase: Alide2_0806, Alide2_2871, Alide2_4694.
- Glycerone phosphate => D-Glyceraldehyde 3-phosphate. D-Glyceraldehyde 3-phosphate <=> Glycerone phosphate (R01015, EC 5.3.1.1). Catalysed by triosephosphate isomerase (TIM): Alide2_4008.
- myo-Inositol 4-phosphate => myo-Inositol. myo-Inositol 4-phosphate + H2O <=> myo-Inositol + Orthophosphate (R01186, EC 3.1.3.25). Catalysed by myo-inositol-1(or 4)-monophosphatase: Alide2_3766.
